Phenylalanine, tyrosine and tryptophan biosynthesis - Staphylococcus aureus subsp. aureus M013 (CA-MRSA)
KEGG pathway suu00400
Organism: Staphylococcus aureus subsp. aureus M013 (CA-MRSA) (Prokaryotes > Bacteria > Bacilli > Staphylococcus)
The steps and any description are KEGG's general ones. This genome's genes are matched to them by orthology.
Only part of this genome's gene assignments is listed here.
Class: Metabolism > Amino acid metabolism

Shikimate pathway, phosphoenolpyruvate + erythrose-4P => chorismate (module M00022, complete in this genome)
1. Phosphoenolpyruvate + D-Erythrose 4-phosphate => 2-Dehydro-3-deoxy-D-arabino-heptonate 7-phosphate. Phosphoenolpyruvate + D-Erythrose 4-phosphate + H2O <=> 2-Dehydro-3-deoxy-D-arabino-heptonate 7-phosphate + Orthophosphate (R01826, EC 2.5.1.54). Catalysed by 3-deoxy-7-phosphoheptulonate synthase / chorismate mutase: aroF (M013TW_1751).
2. 2-Dehydro-3-deoxy-D-arabino-heptonate 7-phosphate => 3-Dehydroquinate. Reaction R03083.
3. 3-Dehydroquinate <=> 3-Dehydroshikimate. 3-Dehydroquinate <=> 3-Dehydroshikimate + H2O (R03084, EC 4.2.1.10). Catalysed by 3-dehydroquinate dehydratase I: M013TW_0794.
4. 3-Dehydroshikimate <=> Shikimate. Shikimate + NADP+ <=> 3-Dehydroshikimate + NADPH + H+ (R02413, EC 1.1.1.25). Catalysed by shikimate dehydrogenase: aroE (M013TW_1610).
5. Shikimate => Shikimate 3-phosphate. ATP + Shikimate <=> ADP + Shikimate 3-phosphate (R02412, EC 2.7.1.71). Catalysed by shikimate kinase: M013TW_1553.
6. Shikimate 3-phosphate <=> 5-O-(1-Carboxyvinyl)-3-phosphoshikimate. Phosphoenolpyruvate + Shikimate 3-phosphate <=> Orthophosphate + 5-O-(1-Carboxyvinyl)-3-phosphoshikimate (R03460, EC 2.5.1.19). Catalysed by 3-phosphoshikimate 1-carboxyvinyltransferase: aroA (M013TW_1412).
7. 5-O-(1-Carboxyvinyl)-3-phosphoshikimate => Chorismate. 5-O-(1-Carboxyvinyl)-3-phosphoshikimate <=> Chorismate + Orthophosphate (R01714, EC 4.2.3.5). Catalysed by chorismate synthase: aroC (M013TW_1414).

Phenylalanine biosynthesis, chorismate => phenylpyruvate => phenylalanine (module M00024, partly present)
1. Chorismate <=> Prephenate (R01715, EC 5.4.99.5). Catalysed by chorismate mutase: M013TW_1663; 3-deoxy-7-phosphoheptulonate synthase / chorismate mutase: aroF.
2. Prephenate => Phenylpyruvate. Prephenate <=> Phenylpyruvate + H2O + CO2 (R01373, EC 4.2.1.51). Catalysed by prephenate dehydratase: M013TW_1952.
3. Phenylpyruvate <=> L-Phenylalanine. L-Phenylalanine + 2-Oxoglutarate <=> Phenylpyruvate + L-Glutamate (R00694, EC 2.6.1.9). Catalysed by histidinol-phosphate aminotransferase: M013TW_2660.

Further reactions
* Chorismate => Anthranilate. Chorismate + Ammonia <=> Anthranilate + Pyruvate + H2O (R00985, EC 4.1.3.27). Catalysed by anthranilate synthase component I: M013TW_1313; anthranilate synthase component II: M013TW_1314.
* Chorismate => Anthranilate. Chorismate + L-Glutamine <=> Anthranilate + Pyruvate + L-Glutamate (R00986, EC 4.1.3.27). Catalysed by anthranilate synthase component I: M013TW_1313; anthranilate synthase component II: M013TW_1314.
* Anthranilate <=> N-(5-Phospho-D-ribosyl)anthranilate. N-(5-Phospho-D-ribosyl)anthranilate + Diphosphate <=> Anthranilate + 5-Phospho-alpha-D-ribose 1-diphosphate (R01073, EC 2.4.2.18). Catalysed by anthranilate phosphoribosyltransferase: trpD (M013TW_1315).
* 1-(2-Carboxyphenylamino)-1-deoxy-D-ribulose 5-phosphate <=> Indoleglycerol phosphate. 1-(2-Carboxyphenylamino)-1-deoxy-D-ribulose 5-phosphate <=> Indoleglycerol phosphate + CO2 + H2O (R03508, EC 4.1.1.48). Catalysed by indole-3-glycerol phosphate synthase: trpC (M013TW_1316).
* Indoleglycerol phosphate <=> L-Tryptophan. L-Serine + Indoleglycerol phosphate <=> L-Tryptophan + D-Glyceraldehyde 3-phosphate + H2O (R02722, EC 4.2.1.20). Catalysed by tryptophan synthase beta chain: trpB (M013TW_1318).
* 3-(4-Hydroxyphenyl)pyruvate <=> L-Tyrosine. L-Tyrosine + 2-Oxoglutarate <=> 3-(4-Hydroxyphenyl)pyruvate + L-Glutamate (R00734, EC 2.6.1.9). Catalysed by histidinol-phosphate aminotransferase: M013TW_2660.
* L-Arogenate => L-Phenylalanine. L-Arogenate <=> L-Phenylalanine + H2O + CO2 (R00691, EC 4.2.1.51). Catalysed by prephenate dehydratase: M013TW_1952.
* Indoleglycerol phosphate <=> Indole. Indoleglycerol phosphate <=> Indole + D-Glyceraldehyde 3-phosphate (R02340, EC 4.2.1.20). Catalysed by tryptophan synthase beta chain: trpB.
* Indole => L-Tryptophan. L-Serine + Indole <=> L-Tryptophan + H2O (R00674, EC 4.2.1.20). Catalysed by tryptophan synthase beta chain: trpB.

Modules complete in this genome
* Shikimate pathway, phosphoenolpyruvate + erythrose-4P => chorismate (M00022)
